# Cardiolipin Biosynthesis CL(20:3(11Z,14Z,17Z)/18:2(9Z,12Z)/22:6(4Z,7Z,10Z,13Z,16Z,19Z)/20:2(11Z,14Z)) (SMP0704046)

Organism: Rattus norvegicus
Category: Metabolite Pathway / Metabolic

## Description
Cardiolipin (CL) is an important component of the inner mitochondrial membrane where it constitutes about 20% of the total lipid composition. It is essential for the optimal function of numerous enzymes that are involved in mitochondrial energy metabolism (Wikipedia). Cardiolipin biosynthesis occurs mainly in the mitochondria, but there also exists an alternative synthesis route for CDP-diacylglycerol that takes place in the endoplasmic reticulum. This second route may supplement this pathway. All membrane-localized enzymes are coloured dark green in the image. First, dihydroxyacetone phosphate (or glycerone phosphate) from glycolysis is used by the cytosolic enzyme glycerol-3-phosphate dehydrogenase [NAD(+)] to synthesize sn-glycerol 3-phosphate. Second, the mitochondrial outer membrane enzyme glycerol-3-phosphate acyltransferase esterifies an acyl-group to the sn-1 position of sn-glycerol 3-phosphate to form 1-acyl-sn-glycerol 3-phosphate (lysophosphatidic acid or LPA). Third, the enzyme 1-acyl-sn-glycerol-3-phosphate acyltransferase converts LPA into phosphatidic acid (PA or 1,2-diacyl-sn-glycerol 3-phosphate) by esterifying an acyl-group to the sn-2 position of the glycerol backbone. PA is then transferred to the inner mitochondrial membrane to continue cardiolipin synthesis. Fourth, magnesium-dependent phosphatidate cytidylyltransferase catalyzes the conversion of PA into CDP-diacylglycerol. Fifth, CDP-diacylglycerol--glycerol-3-phosphate 3-phosphatidyltransferase synthesizes phosphatidylglycerophosphate (PGP). Sixth, phosphatidylglycerophosphatase and protein-tyrosine phosphatase dephosphorylates PGP to form phosphatidylglycerol (PG). Last, cardiolipin synthase catalyzes the synthesis of cardiolipin by transferring a phosphatidyl group from a second CDP-diacylglycerol to PG. It requires a divalent metal cation cofactor.

## References
PMID 15057822, PMID 22673903, PMID 15489334, PMID 15632090